Methionine and cysteine metabolism in Cutibacterium acnes HL037PA1
Subsystem of AGORA2 Cutibacterium acnes HL037PA1, a genome-scale metabolic model of Cutibacterium acnes HL037PA1, version 2.01. It holds 17 reactions and 21 genes.

1. 3-Sulfinoalanine:NAD+ Oxidoreductase (3SALAOR)
   3-Sulfino-L-alanine + Water + Nicotinamide adenine dinucleotide <-> 3-Sulfinopyruvate + Nicotinamide adenine dinucleotide - reduced + Ammonium  (cytosol)
   Genes: HMPREF9620_RS06920

2. homoserine O-trans-acetylase (HSERTA), EC 2.3.1.31
   Acetyl-CoA + L-homoserine <-> O-Acetyl-L-homoserine + Coenzyme A  (cytosol)
   Genes: 765122.3.2195.peg

3. 3-Mercaptolactate:NAD+ Oxidoreductase (MCLOR), EC 1.1.1.27
   3-Mercaptolactate + Nicotinamide adenine dinucleotide <-> proton + 3-mercaptopyruvate + Nicotinamide adenine dinucleotide - reduced  (cytosol)
   Genes: HMPREF9620_RS10255 or HMPREF9620_RS02500 or WP_002515491.1 or HMPREF9620_RS07355

4. 3-Mercaptopyruvate:Cyanide Sulfurtransferase (HMR_6515), EC 2.8.1.2
   3-mercaptopyruvate + Sulfite -> Pyruvate + thiosulfate(2-)  (cytosol)
   Genes: HMPREF9620_RS04055

5. cysteine synthase (Thiosulfate) (CYSS3r), EC 2.5.1.47
   O-Acetyl-L-serine + Reduced thioredoxin + thiosulfate(2-) <-> Acetate + L-cysteine + proton + Sulfite + Oxidized thioredoxin  (cytosol)
   Genes: HMPREF9620_RS02145

6. Cysteine Desulfhydrase (CYSDS), EC 4.4.1.1
   L-cysteine + Water -> Hydrogen sulfide + Ammonium + Pyruvate  (cytosol)
   Genes: WP_002520374.1

7. cysteine synthase (CYSS), EC 2.5.1.47
   O-Acetyl-L-serine + Hydrogen sulfide -> Acetate + L-cysteine + proton  (cytosol)
   Genes: 765122.3.1930_5.peg

8. L-methionine-S-oxide reductase, reversible (METSOXR1r), EC 1.8.4.13, 1.8.4.14
   L-Methionine Sulfoxide + Reduced thioredoxin <-> Water + L-methionine + Oxidized thioredoxin  (cytosol)
   Genes: HMPREF9620_RS04020

9. Methionine Adenosyltransferase (METAT), EC 2.5.1.6
   ATP + Water + L-methionine -> S-Adenosyl-L-methionine + hydrogenphosphate + Diphosphate  (cytosol)
   Genes: HMPREF9620_RS01025

10. S-adenosyl-L-methionine:myricetin O-methyltransferase (AMETMOMt)
   S-Adenosyl-L-methionine + 3-O-Methylmyricetin <-> S-Adenosyl-L-homocysteine + proton + 3,5-O-Dimethylmyricetin  (cytosol)
   Genes: WP_002544181.1

11. S-adenosylhomocysteine nucleosidase reversible (AHCYSNS_r), EC 3.2.2.9
   S-Adenosyl-L-homocysteine + Water <-> Adenine + S-Ribosyl-L-homocysteine  (cytosol)
   Genes: HMPREF9620_RS01505 and (WP_002518978.1 or HMPREF9620_RS01505)

12. S-ribosylhomocysteine cleavage enzyme (RHCCE), EC 4.4.1.21
   S-Ribosyl-L-homocysteine -> 4,5-dihydroxy-2,3-pentanedione + L-homocysteine  (cytosol)
   Genes: WP_002550628.1 or HMPREF9620_RS11810 or HMPREF9620_RS09400

13. Cystathionine Beta-Synthase (CYSTS), EC 4.2.1.22
   L-homocysteine + L-serine -> L-cystathionine + Water  (cytosol)
   Genes: 765122.3.1930_5.peg

14. S-adenosyl-L-methionine:S-adenosyl-L-methionine 3-amino-3-carboxypropyltransferase (AMTH3A3CPT)
   3 S-Adenosyl-L-methionine <-> 3 5-Methylthioadenosine + 4 proton + Nicotianamine  (cytosol)
   Genes: HMPREF9620_RS02145

15. 3-Mercaptopyruvate Sulfurtransferase (MCPST), EC 2.8.1.2
   hydrogen cyanide + 3-mercaptopyruvate -> proton + Pyruvate + thiocyanate  (cytosol)
   Genes: HMPREF9620_RS04055

16. Serine acetyltransferase (EC 2.3.1.30) (SERATi)
   Acetyl-CoA + L-serine -> O-Acetyl-L-serine + Coenzyme A  (cytosol)
   Genes: 765122.3.110_1.peg or 765122.3.658_3.peg

17. L-Serine Ammonia-Lyase Ec:4.3.1.17 (r0060)
   L-serine -> Ammonium + Pyruvate  (cytosol)
   Genes: HMPREF9620_RS09155 and HMPREF9620_RS09155